One subsystem of V (opencobra/cobratoolbox), a genome-scale metabolic model of Homo sapiens: 5 reactions and 6 genes.

- H2O + hyaluronan -> D-Glucuronate + hyaluronan degradation product 1 in the lysosome. beta-glucuronidase, lysosomal, encoded by GUSB.
- H2O + hyaluronan degradation product 1 -> N-Acetyl-D-glucosamine + hyaluronan biosynthesis, precursor 1 in the lysosome. beta-N-acetylhexosaminidase, lysosomal, encoded by (HEXA and HEXB) or (HEXA) or (HEXB).
- 2 H2O + hyaluronan biosynthesis, precursor 1 -> N-Acetyl-D-glucosamine + D-Glucuronate in the lysosome. beta-glucuronidase, lysosomal, encoded by GUSB.
- UDP-N-acetyl-D-glucosamine [cytosol] + UDP-D-glucuronate [cytosol] -> 2 H+ [cytosol] + hyaluronan biosynthesis, precursor 1 [extracellular space] + 2 UDP [cytosol]. hyaluronan synthase, encoded by (HAS3) or (HAS1) or (HAS3) or (HAS2).
- hyaluronan biosynthesis, precursor 1 [extracellular space] + UDP-N-acetyl-D-glucosamine [cytosol] + UDP-D-glucuronate [cytosol] -> 2 H+ [cytosol] + hyaluronan [extracellular space] + 2 UDP [cytosol]. hyaluronan synthase, encoded by (HAS3) or (HAS1) or (HAS3) or (HAS2).

Genes: GUSB, HAS3, HAS1, HAS2, HEXA, HEXB

Subsystem: Hyaluronan Metabolism